Glutathione metabolism in an organism or community that the file does not name
Subsystem of OcolligataOC4 (maureencarey/paradigm), a genome-scale metabolic model of an organism or community that the file does not name. It holds 3 reactions and 1 gene.
The model file names no subsystems; reactions are grouped by the subsystem or pathway that their identifiers have in BiGG, VMH, KEGG or MetaCyc, so a group may be only a fragment of its pathway.

1. Glutathione peridoxase (GTHPi), EC 1.11.1.9
   2 Reduced glutathione + Hydrogen peroxide -> Oxidized glutathione + 2 H2O  (cytoplasm)
   Genes: (M896_020490-t26_1-p1 and M896_020490-t26_1-p1) or M896_020490-t26_1-p1
   Rhea 16836, 16834; KEGG R00274; MetaNetX MNXR100446

2. Glutathione hydralase (periplasmic) (GTHRDH_syn), EC 3.4.19.13
   Reduced glutathione + H2O -> Cys Gly + L-Glutamate  (cytoplasm)
   Rhea 28810, 28807; KEGG R00494; MetaNetX MNXR100136

3. Glutathione peroxidase (GTHPe), EC 1.11.1.9
   2 Reduced glutathione + Hydrogen peroxide -> Oxidized glutathione + 2 H2O  (extracellular)
   Rhea 16836, 16834; KEGG R00274; MetaNetX MNXR100446